One subsystem of The Consensus Genome-Scale Metabolic Model of Yeast (hongzhonglu/digital_cell_course), a genome-scale metabolic model of Saccharomyces cerevisiae S288C: 72 reactions and 3 genes.

reaction | equation | compartment | EC | gene rule | PMID
laurate transport, cytoplasm-ER membrane | laurate [cytoplasm] <-> laurate [endoplasmic reticulum membrane] | several | - | - | -
myristate transport, cytoplasm-ER membrane | myristate [cytoplasm] <-> myristate [endoplasmic reticulum membrane] | several | - | - | -
palmitate transport, cytoplasm-ER membrane | palmitate [cytoplasm] <-> palmitate [endoplasmic reticulum membrane] | several | - | - | -
palmitoleate transport, cytoplasm-ER membrane | palmitoleate [cytoplasm] <-> palmitoleate [endoplasmic reticulum membrane] | several | - | - | -
stearate transport, cytoplasm-ER membrane | stearate [cytoplasm] <-> stearate [endoplasmic reticulum membrane] | several | - | - | -
oleate transport, cytoplasm-ER membrane | oleate [cytoplasm] <-> oleate [endoplasmic reticulum membrane] | several | - | - | -
malonyl-CoA transport, cytoplasm-ER membrane | malonyl-CoA [cytoplasm] <-> malonyl-CoA [endoplasmic reticulum membrane] | several | - | - | -
lauroyl-CoA transport, cytoplasm-ER membrane | lauroyl-CoA [cytoplasm] <-> lauroyl-CoA [endoplasmic reticulum membrane] | several | - | - | -
myristoyl-CoA transport, cytoplasm-ER membrane | myristoyl-CoA [cytoplasm] <-> myristoyl-CoA [endoplasmic reticulum membrane] | several | - | - | -
palmitoyl-CoA transport, cytoplasm-ER membrane | palmitoyl-CoA [cytoplasm] <-> palmitoyl-CoA [endoplasmic reticulum membrane] | several | - | - | -
palmitoleoyl-CoA transport, cytoplasm-ER membrane | palmitoleoyl-CoA(4-) [cytoplasm] <-> palmitoleoyl-CoA(4-) [endoplasmic reticulum membrane] | several | - | - | -
stearoyl-CoA transport, cytoplasm-ER membrane | stearoyl-CoA [cytoplasm] <-> stearoyl-CoA [endoplasmic reticulum membrane] | several | - | - | -
oleoyl-CoA transport, cytoplasm-ER membrane | oleoyl-CoA [cytoplasm] <-> oleoyl-CoA [endoplasmic reticulum membrane] | several | - | - | -
icosanoyl-CoA transport, cytoplasm-ER membrane | icosanoyl-CoA [cytoplasm] <-> icosanoyl-CoA [endoplasmic reticulum membrane] | several | - | - | -
docosanoyl-CoA transport, cytoplasm-ER membrane | docosanoyl-CoA [cytoplasm] <-> docosanoyl-CoA [endoplasmic reticulum membrane] | several | - | - | -
tetracosanoyl-CoA transport, cytoplasm-ER membrane | tetracosanoyl-CoA [cytoplasm] <-> tetracosanoyl-CoA [endoplasmic reticulum membrane] | several | - | - | -
hexacosanoyl-CoA transport, cytoplasm-ER membrane | hexacosanoyl-CoA [cytoplasm] <-> hexacosanoyl-CoA [endoplasmic reticulum membrane] | several | - | - | -
H+ transport, cytoplasm-ER membrane | H+ [cytoplasm] <-> H+ [endoplasmic reticulum membrane] | several | - | - | -
H2O transport, cytoplasm-ER membrane | H2O [cytoplasm] <-> H2O [endoplasmic reticulum membrane] | several | - | AQY2 [YLL052C] or AQY1 [YPR192W] | -
CO2 transport, cytoplasm-ER membrane | CO2 [cytoplasm] <-> CO2 [endoplasmic reticulum membrane] | several | - | - | -
coenzyme A transport, cytoplasm-ER membrane | CoA [cytoplasm] <-> CoA [endoplasmic reticulum membrane] | several | - | - | -
NADPH transport, cytoplasm-ER membrane | NADPH [cytoplasm] <-> NADPH [endoplasmic reticulum membrane] | several | - | - | -
NADP(+) transport, cytoplasm-ER membrane | NADP(+) [cytoplasm] <-> NADP(+) [endoplasmic reticulum membrane] | several | - | - | -
O2 transport, cytoplasm-ER membrane | oxygen [cytoplasm] <-> oxygen [endoplasmic reticulum membrane] | several | - | - | -
NADH transport, cytoplasm-ER membrane | NADH [cytoplasm] <-> NADH [endoplasmic reticulum membrane] | several | - | - | -
NAD transport, cytoplasm-ER membrane | NAD [cytoplasm] <-> NAD [endoplasmic reticulum membrane] | several | - | - | -
glycerol 3-phosphate transport, cytoplasm-ER membrane | glycerol 3-phosphate [cytoplasm] <-> glycerol 3-phosphate [endoplasmic reticulum membrane] | several | - | - | -
dihydroxyacetone phosphate transport, cytoplasm-ER membrane | dihydroxyacetone phosphate [cytoplasm] <-> dihydroxyacetone phosphate [endoplasmic reticulum membrane] | several | - | - | -
diphosphate transport, cytoplasm-ER membrane | diphosphate [cytoplasm] <-> diphosphate [endoplasmic reticulum membrane] | several | - | - | -
phosphate transport, cytoplasm-ER membrane | phosphate [cytoplasm] <-> phosphate [endoplasmic reticulum membrane] | several | - | - | -
CTP transport, cytoplasm-ER membrane | CTP [cytoplasm] <-> CTP [endoplasmic reticulum membrane] | several | - | - | -
CDP transport, cytoplasm-ER membrane | CDP [cytoplasm] <-> CDP [endoplasmic reticulum membrane] | several | - | - | -
CMP transport, cytoplasm-ER membrane | CMP [cytoplasm] <-> CMP [endoplasmic reticulum membrane] | several | - | - | -
CDP-ethanolamine transport, cytoplasm-ER membrane | CDP-ethanolamine [cytoplasm] <-> CDP-ethanolamine [endoplasmic reticulum membrane] | several | - | - | -
CDP-choline transport, cytoplasm-ER membrane | CDP-choline [cytoplasm] <-> CDP-choline [endoplasmic reticulum membrane] | several | - | - | -
ATP transport, cytoplasm-ER membrane | ATP [cytoplasm] <-> ATP [endoplasmic reticulum membrane] | several | - | - | -
AMP transport, cytoplasm-ER membrane | AMP [cytoplasm] <-> AMP [endoplasmic reticulum membrane] | several | - | - | -
L-serine transport, cytoplasm-ER membrane | L-serine [cytoplasm] <-> L-serine [endoplasmic reticulum membrane] | several | - | GAP1 [YKR039W] | -
myo-inositol transport, cytoplasm-ER membrane | myo-inositol [cytoplasm] <-> myo-inositol [endoplasmic reticulum membrane] | several | - | - | -
S-adenosyl-L-methionine transport, cytoplasm-ER membrane | S-adenosyl-L-methionine [cytoplasm] <-> S-adenosyl-L-methionine [endoplasmic reticulum membrane] | several | - | - | -
S-adenosyl-L-homocysteine transport, cytoplasm-ER membrane | S-adenosyl-L-homocysteine [cytoplasm] <-> S-adenosyl-L-homocysteine [endoplasmic reticulum membrane] | several | - | - | -
episterol transport, cytoplasm-ER membrane | episterol [cytoplasm] <-> episterol [endoplasmic reticulum membrane] | several | - | - | -
fecosterol transport, cytoplasm-ER membrane | fecosterol [cytoplasm] <-> fecosterol [endoplasmic reticulum membrane] | several | - | - | -
lanosterol transport, cytoplasm-ER membrane | lanosterol [cytoplasm] <-> lanosterol [endoplasmic reticulum membrane] | several | - | - | -
ergosterol transport, cytoplasm-ER membrane | ergosterol [cytoplasm] <-> ergosterol [endoplasmic reticulum membrane] | several | - | - | -
zymosterol transport, cytoplasm-ER membrane | zymosterol [cytoplasm] <-> zymosterol [endoplasmic reticulum membrane] | several | - | - | -
diglyceride (1-16:0, 2-16:1) transport, cytoplasm-ER membrane | diglyceride (1-16:0, 2-16:1) [cytoplasm] <-> diglyceride (1-16:0, 2-16:1) [endoplasmic reticulum membrane] | several | - | - | -
diglyceride (1-16:1, 2-16:1) transport, cytoplasm-ER membrane | diglyceride (1-16:1, 2-16:1) [cytoplasm] <-> diglyceride (1-16:1, 2-16:1) [endoplasmic reticulum membrane] | several | - | - | -
diglyceride (1-18:0, 2-16:1) transport, cytoplasm-ER membrane | diglyceride (1-18:0, 2-16:1) [cytoplasm] <-> diglyceride (1-18:0, 2-16:1) [endoplasmic reticulum membrane] | several | - | - | -
diglyceride (1-18:1, 2-16:1) transport, cytoplasm-ER membrane | diglyceride (1-18:1, 2-16:1) [cytoplasm] <-> diglyceride (1-18:1, 2-16:1) [endoplasmic reticulum membrane] | several | - | - | -
diglyceride (1-16:0, 2-18:1) transport, cytoplasm-ER membrane | diglyceride (1-16:0, 2-18:1) [cytoplasm] <-> diglyceride (1-16:0, 2-18:1) [endoplasmic reticulum membrane] | several | - | - | -
diglyceride (1-16:1, 2-18:1) transport, cytoplasm-ER membrane | diglyceride (1-16:1, 2-18:1) [cytoplasm] <-> diglyceride (1-16:1, 2-18:1) [endoplasmic reticulum membrane] | several | - | - | -
diglyceride (1-18:0, 2-18:1) transport, cytoplasm-ER membrane | diglyceride (1-18:0, 2-18:1) [cytoplasm] <-> diglyceride (1-18:0, 2-18:1) [endoplasmic reticulum membrane] | several | - | - | -
diglyceride (1-18:1, 2-18:1) transport, cytoplasm-ER membrane | diglyceride (1-18:1, 2-18:1) [cytoplasm] <-> diglyceride (1-18:1, 2-18:1) [endoplasmic reticulum membrane] | several | - | - | -
1-phosphatidyl-1D-myo-inositol (1-16:0, 2-16:1) transport, cytoplasm-ER membrane | 1-phosphatidyl-1D-myo-inositol (1-16:0, 2-16:1) [cytoplasm] <-> 1-phosphatidyl-1D-myo-inositol (1-16:0, 2-16:1) [endoplasmic reticulum membrane] | several | - | - | -
1-phosphatidyl-1D-myo-inositol (1-16:1, 2-16:1) transport, cytoplasm-ER membrane | 1-phosphatidyl-1D-myo-inositol (1-16:1, 2-16:1) [cytoplasm] <-> 1-phosphatidyl-1D-myo-inositol (1-16:1, 2-16:1) [endoplasmic reticulum membrane] | several | - | - | -
1-phosphatidyl-1D-myo-inositol (1-18:0, 2-16:1) transport, cytoplasm-ER membrane | 1-phosphatidyl-1D-myo-inositol (1-18:0, 2-16:1) [cytoplasm] <-> 1-phosphatidyl-1D-myo-inositol (1-18:0, 2-16:1) [endoplasmic reticulum membrane] | several | - | - | -
1-phosphatidyl-1D-myo-inositol (1-18:1, 2-16:1) transport, cytoplasm-ER membrane | 1-phosphatidyl-1D-myo-inositol (1-18:1, 2-16:1) [cytoplasm] <-> 1-phosphatidyl-1D-myo-inositol (1-18:1, 2-16:1) [endoplasmic reticulum membrane] | several | - | - | -
1-phosphatidyl-1D-myo-inositol (1-16:0, 2-18:1) transport, cytoplasm-ER membrane | 1-phosphatidyl-1D-myo-inositol (1-16:0, 2-18:1) [cytoplasm] <-> 1-phosphatidyl-1D-myo-inositol (1-16:0, 2-18:1) [endoplasmic reticulum membrane] | several | - | - | -
1-phosphatidyl-1D-myo-inositol (1-16:1, 2-18:1) transport, cytoplasm-ER membrane | 1-phosphatidyl-1D-myo-inositol (1-16:1, 2-18:1) [cytoplasm] <-> 1-phosphatidyl-1D-myo-inositol (1-16:1, 2-18:1) [endoplasmic reticulum membrane] | several | - | - | -
1-phosphatidyl-1D-myo-inositol (1-18:0, 2-18:1) transport, cytoplasm-ER membrane | 1-phosphatidyl-1D-myo-inositol (1-18:0, 2-18:1) [cytoplasm] <-> 1-phosphatidyl-1D-myo-inositol (1-18:0, 2-18:1) [endoplasmic reticulum membrane] | several | - | - | -
1-phosphatidyl-1D-myo-inositol (1-18:1, 2-18:1) transport, cytoplasm-ER membrane | 1-phosphatidyl-1D-myo-inositol (1-18:1, 2-18:1) [cytoplasm] <-> 1-phosphatidyl-1D-myo-inositol (1-18:1, 2-18:1) [endoplasmic reticulum membrane] | several | - | - | -
sn-glycero-3-phosphocholine transport, ER membrane-cytoplasm | sn-glycero-3-phosphocholine [endoplasmic reticulum membrane] <-> sn-glycero-3-phosphocholine [cytoplasm] | several | - | - | -
ergosterol ester transport, ER membrane-cytoplasm | ergosterol ester backbone [endoplasmic reticulum membrane] <-> ergosterol ester backbone [cytoplasm] | several | - | - | -
phosphatidyl-L-serine transport, ER membrane-cytoplasm | phosphatidyl-L-serine backbone [endoplasmic reticulum membrane] <-> phosphatidyl-L-serine backbone [cytoplasm] | several | - | - | -
phosphatidylcholine transport, ER membrane-cytoplasm | phosphatidylcholine backbone [endoplasmic reticulum membrane] <-> phosphatidylcholine backbone [cytoplasm] | several | - | - | -
phosphatidylethanolamine transport, ER membrane-cytoplasm | phosphatidylethanolamine backbone [endoplasmic reticulum membrane] <-> phosphatidylethanolamine backbone [cytoplasm] | several | - | - | -
triglyceride transport, ER membrane-cytoplasm | triglyceride backbone [endoplasmic reticulum membrane] <-> triglyceride backbone [cytoplasm] | several | - | - | -
phosphatidate transport | phosphatidate backbone [endoplasmic reticulum membrane] -> phosphatidate backbone [cytoplasm] | several | - | - | -
diglyceride transport | diglyceride backbone [endoplasmic reticulum membrane] -> diglyceride backbone [cytoplasm] | several | - | - | -
sn-2-acyl-1-lysophosphatidylinositol transport | sn-2-acyl-1-lysophosphatidylinositol backbone [endoplasmic reticulum membrane] -> sn-2-acyl-1-lysophosphatidylinositol backbone [cytoplasm] | several | - | - | -
ATP transport | ATP [cytoplasm] + ADP [endoplasmic reticulum membrane] <-> ADP [cytoplasm] + ATP [endoplasmic reticulum membrane] | several | 2.7.4.6 | - | -

Subsystem: Transport [c, erm]